One subsystem of SRR9205553.asm1 (Gibbons-Lab/2021_microbiome_course_data), a genome-scale metabolic model of an organism or community that the file does not name: 22 reactions and 23 genes.
The model file names no subsystems; reactions are grouped by the subsystem or pathway that their identifiers have in BiGG, VMH, KEGG or MetaCyc, so a group may be only a fragment of its pathway.

1. L 3 aminoisobutyrate transaminase
   L-Alanine + (S)-Methylmalonate semialdehyde <-> L-3-Amino-isobutanoate + Pyruvate  (cytosol)
   Genes: k141_36_97

2. 2-aceto-2-hydroxybutanoate synthase, EC 2.2.1.6
   2-Oxobutanoate + H+ + Pyruvate -> (S)-2-Aceto-2-hydroxybutanoate + CO2  (cytosol)
   Genes: k141_22_143 or k141_75_38 or k141_95_13 or (k141_22_143 and k141_81_137) or (k141_81_137 and k141_95_13)

3. Ketol-acid reductoisomerase (2-Acetolactate), EC 1.1.1.86
   (S)-2-Aceto-2-hydroxybutanoate + H+ + NADPH <-> (R)-2,3-Dihydroxy-3-methylpentanoate + NADP+  (cytosol)
   Genes: k141_22_140

4. Dihydroxy-acid dehydratase (2,3-dihydroxy-3-methylpentanoate), EC 4.2.1.9
   (R)-2,3-Dihydroxy-3-methylpentanoate -> (S)-3-Methyl-2-oxopentanoate + H2O  (cytosol)
   Genes: k141_22_144

5. Isoleucine transaminase, EC 2.6.1.42
   2-Oxoglutarate + L-Isoleucine <-> (S)-3-Methyl-2-oxopentanoate + L-Glutamate  (cytosol)
   Genes: k141_23_252

6. Leucine transaminase, EC 2.6.1.42, 2.6.1.6, 2.6.1.67
   2-Oxoglutarate + L-Leucine <-> 4-Methyl-2-oxopentanoate + L-Glutamate  (cytosol)
   Genes: k141_23_252

7. Leucine transaminase (irreversible), EC 2.6.1.42, 2.6.1.6, 2.6.1.67
   4-Methyl-2-oxopentanoate + L-Glutamate -> 2-Oxoglutarate + L-Leucine  (cytosol)
   Genes: k141_23_211

8. Valine transaminase, EC 2.6.1.42, 2.6.1.6
   2-Oxoglutarate + L-Valine <-> 3-Methyl-2-oxobutanoate + L-Glutamate  (cytosol)
   Genes: k141_117_41 or k141_23_252

9. 2-isopropylmalate synthase, EC 2.3.3.13
   3-Methyl-2-oxobutanoate + Acetyl-CoA + H2O -> 3-Carboxy-3-hydroxy-4-methylpentanoate + CoA + H+  (cytosol)
   Genes: k141_67_2 or k141_67_5

10. 2-isopropylmalate hydratase, EC 4.2.1.33
   2-Isopropylmaleate + H2O <-> 3-Carboxy-3-hydroxy-4-methylpentanoate  (cytosol)
   Genes: k141_67_3 or k141_67_4 or (k141_67_3 and k141_67_4)

11. Valine-pyruvate aminotransferase, EC 2.6.1.66
   3-Methyl-2-oxobutanoate + L-Alanine <-> Pyruvate + L-Valine  (cytosol)
   Genes: k141_113_23 or k141_59_365

12. Acetolactate synthase, EC 2.2.1.6
   H+ + 2 Pyruvate -> (S)-2-Acetolactate + CO2  (cytosol)
   Genes: k141_22_143 or k141_75_38 or k141_95_13 or (k141_22_143 and k141_81_137) or (k141_81_137 and k141_95_13)

13. Ketol-acid reductoisomerase (2,3-dihydroxy-3-methylbutanoate), EC 1.1.1.383, 1.1.1.86
   (R)-2,3-Dihydroxy-3-methylbutanoate + NADP+ <-> (S)-2-Acetolactate + H+ + NADPH  (cytosol)
   Genes: k141_22_140

14. Dihydroxy-acid dehydratase (2,3-dihydroxy-3-methylbutanoate), EC 4.2.1.9
   (R)-2,3-Dihydroxy-3-methylbutanoate -> 3-Methyl-2-oxobutanoate + H2O  (cytosol)
   Genes: k141_22_144

15. IBHH
   2 methylbutyraldehyde + NADH <-> H+ + Isobutanol + NAD+  (cytosol)
   Genes: k141_59_419

16. 3-isopropylmalate dehydrogenase, EC 1.1.1.85
   3-Carboxy-2-hydroxy-4-methylpentanoate + NAD+ -> 3-Carboxy-4-methyl-2-oxopentanoate + H+ + NADH  (cytosol)
   Genes: k141_22_136 or k141_67_6

17. 2-Oxo-4-methyl-3-carboxypentanoate decarboxylation, EC 1.1.1.85
   3-Carboxy-4-methyl-2-oxopentanoate + H+ -> 4-Methyl-2-oxopentanoate + CO2  (cytosol)
   Genes: k141_22_136 or k141_67_6 (can also be spontaneous)

18. 3-isopropylmalate dehydratase, EC 4.2.1.33
   3-Carboxy-2-hydroxy-4-methylpentanoate <-> 2-Isopropylmaleate + H2O  (cytosol)
   Genes: k141_67_3 or k141_67_4 or (k141_67_3 and k141_67_4)

19. Isovaleryl CoA synthetase
   3-Methylbutanoic acid + ATP + CoA -> AMP + Isovaleryl-CoA + Diphosphate  (cytosol)
   Genes: k141_73_58

20. MB2CFO
   FAD + 2-methylbutanoyl-CoA -> Trans-2-Methylbut-2-enoyl-CoA + FADH2 + 4 H+  (cytosol)
   Genes: k141_95_24

21. L-threonine deaminase, EC 4.3.1.19
   L-Threonine -> 2-Oxobutanoate + Ammonium  (cytosol)
   Genes: k141_22_143 or k141_75_19 or k141_81_57

22. Isoleucine biosynthesi step i
   2-Oxobutanoate + Hydroxy ethyl Thiamin diphosphate -> (S)-2-Aceto-2-hydroxybutanoate + Thiamine diphosphate  (cytosol)
   Genes: k141_22_143

Subsystem: Valine, leucine, and isoleucine metabolism